One subsystem of C_beijerinckii_13821 (DriesClose/Validation-PaRMMoSaHN), a genome-scale metabolic model of an organism or community that the file does not name: 9 reactions and 8 genes.

reaction | equation | compartment | EC | gene rule | PMID
Octanoyl-[acyl-carrier protein]:malonyl-[acyl-carrier-protein] C-acyltransferase (decarboxylating) | H+ + Octanoyl-ACP + Malonyl-acyl-carrierprotein- -> CO2 + 3-oxodecanoyl-acp + ACP | cytosol | 2.3.1.179, 2.3.1.41 | EGBHEG_01720 or EGBHEG_11405 or EGBHEG_18875 or EGBHEG_18895 or EGBHEG_25505 or EGBHEG_25510 or EGBHEG_25580 | -
acetyl-CoA:[acyl-carrier-protein] S-acetyltransferase | Acetyl-CoA + ACP <-> CoA + Acetyl-ACP | cytosol | 2.3.1.180 | EGBHEG_01720 or EGBHEG_18875 or EGBHEG_25580 | -
Acyl-[acyl-carrier-protein]:malonyl-[acyl-carrier-protein] C-acyltransferase (decarboxylating) | H+ + Malonyl-acyl-carrierprotein- + Acetyl-ACP -> CO2 + Acetoacetyl-ACP + ACP | cytosol | 2.3.1.179, 2.3.1.41 | EGBHEG_01720 or EGBHEG_11405 or EGBHEG_18875 or EGBHEG_18895 or EGBHEG_25505 or EGBHEG_25510 or EGBHEG_25580 | -
Malonyl-CoA:[acyl-carrier-protein] S-malonyltransferase | Malonyl-CoA + ACP -> CoA + Malonyl-acyl-carrierprotein- | cytosol | 2.3.1.86 | EGBHEG_01720 or EGBHEG_18885 | -
Tetradecanoyl-[acyl-carrier protein]:malonyl-[acyl-carrier-protein] C-acyltransferase (decarboxylating) | H+ + Myristoyl-ACP + Malonyl-acyl-carrierprotein- -> CO2 + 3-oxohexadecanoyl-acp + ACP | cytosol | 2.3.1.179, 2.3.1.41 | EGBHEG_01720 or EGBHEG_11405 or EGBHEG_18875 or EGBHEG_18895 or EGBHEG_25505 or EGBHEG_25510 or EGBHEG_25580 | -
dodecanoyl-[acyl-carrier-protein]:malonyl-[acyl-carrier-protein] C-acyltransferase (decarboxylating) | H+ + Dodecanoyl-ACP + Malonyl-acyl-carrierprotein- -> CO2 + 3-oxotetradecanoyl-acp + ACP | cytosol | 2.3.1.179, 2.3.1.41 | EGBHEG_01720 or EGBHEG_11405 or EGBHEG_18875 or EGBHEG_18895 or EGBHEG_25505 or EGBHEG_25510 or EGBHEG_25580 | -
butyryl-[acyl-carrier protein]:malonyl-[acyl-carrier-protein] C-acyltransferase (decarboxylating) | H+ + Butyryl-ACP + Malonyl-acyl-carrierprotein- -> CO2 + 3-Oxohexanoyl-[acp] + ACP | cytosol | 2.3.1.179, 2.3.1.41 | EGBHEG_01720 or EGBHEG_11405 or EGBHEG_18875 or EGBHEG_18895 or EGBHEG_25505 or EGBHEG_25510 or EGBHEG_25580 | -
Decanoyl-[acyl-carrier protein]:malonyl-[acyl-carrier-protein] C-acyltransferase (decarboxylating) | H+ + Decanoyl-ACP + Malonyl-acyl-carrierprotein- -> CO2 + 3-oxododecanoyl-acp + ACP | cytosol | 2.3.1.179, 2.3.1.41 | EGBHEG_01720 or EGBHEG_11405 or EGBHEG_18875 or EGBHEG_18895 or EGBHEG_25505 or EGBHEG_25510 or EGBHEG_25580 | -
hexanoyl-[acyl-carrier protein]:malonyl-[acyl-carrier-protein] C-acyltransferase (decarboxylating) | H+ + Hexanoyl-ACP + Malonyl-acyl-carrierprotein- -> CO2 + 3-oxooctanoyl-acp + ACP | cytosol | 2.3.1.179, 2.3.1.41 | EGBHEG_01720 or EGBHEG_11405 or EGBHEG_18875 or EGBHEG_18895 or EGBHEG_25505 or EGBHEG_25510 or EGBHEG_25580 | -

Genes: EGBHEG_01720, EGBHEG_11405, EGBHEG_18875, EGBHEG_18895, EGBHEG_25505, EGBHEG_25510, EGBHEG_25580, EGBHEG_18885

Subsystem: PWY66-429